Nucleotide excision repair - Mannheimia haemolytica 89010807N lktA-
KEGG pathway mhay03420
Organism: Mannheimia haemolytica 89010807N lktA- (Prokaryotes > Bacteria > other Gammaproteobacteria > Mannheimia)
The steps and any description are KEGG's general ones. This genome's genes are matched to them by orthology.
Class: Genetic Information Processing > Replication and repair

## Genes
* VK67_11235: transcription-repair coupling factor [K03723; EC 5.6.2.4]
* VK67_07910: excinuclease ABC subunit A [K03701]
* VK67_07335: excinuclease ABC subunit B [K03702]
* uvrC (VK67_09875): excinuclease ABC subunit C [K03703]
* uvrD (VK67_03030): DNA-dependent helicase II [K03657; EC 5.6.2.4]
* VK67_05655: DNA polymerase I [K02335; EC 2.7.7.7]
* ligA (VK67_03480): NAD-dependent DNA ligase LigA [K01972; EC 6.5.1.2]
